Escherichia_8 (cgj-tang/MAMBO_MCMC_run): Porphyrin and chlorophyll metabolism
Organism: Escherichia coli O157:H7 str. EC4024
25 reactions and 24 genes.
The model file names no subsystems; reactions are grouped by the subsystem or pathway that their identifiers have in BiGG, VMH, KEGG or MetaCyc, so a group may be only a fragment of its pathway.

1. Uroporphyrinogen I carboxy-lyase, EC 4.1.1.37
   4 H+ + UroporphyrinogenI <-> 4 CO2 + CoproporphyrinogenI  (cytosol_0)
   Genes: fig|444454.5.peg.4027

2. ATP:cob(I)yrinic acid-a,c-diamide Cobeta-adenosyltransferase, EC 2.5.1.17
   ATP + H+ + Cob(I)yrinate diamide <-> Triphosphate + Adenosyl cobyrinate diamide  (cytosol_0)
   Genes: (fig|444454.5.peg.5251) or (fig|444454.5.peg.234)

3. ATP:cobinamide Cobeta-adenosyltransferase, EC 2.5.1.17
   ATP + H+ + Cobinamide <-> Triphosphate + Adenosyl cobinamide  (cytosol_0)
   Genes: (fig|444454.5.peg.5251) or (fig|444454.5.peg.234)

4. Adenosyl cobinamide kinase, EC 2.7.1.156
   ATP + Adenosyl cobinamide <-> ADP + H+ + Adenosyl cobinamide phosphate  (cytosol_0)
   Genes: (fig|444454.5.peg.1567) or ((fig|444454.5.peg.4531) or (fig|444454.5.peg.132))

5. Adenosyl cobinamide phosphate guanyltransferase, EC 2.7.7.62
   GTP + Adenosyl cobinamide phosphate <-> PPi + H+ + Adenosylcobinamide-GDP  (cytosol_0)
   Genes: fig|444454.5.peg.1567

6. Adenosylcobalamin 5'-phosphate synthase, EC 2.7.8.26
   alpha-Ribazole + Adenosylcobinamide-GDP <-> H+ + GMP + Calomide  (cytosol_0)
   Genes: fig|444454.5.peg.1566

7. rxn04413, EC 2.7.1.156
   GTP + Adenosyl cobinamide <-> GDP + H+ + Adenosyl cobinamide phosphate  (cytosol_0)
   Genes: (fig|444454.5.peg.1567) or ((fig|444454.5.peg.4531) or (fig|444454.5.peg.132))

8. 5 aminolevulinate hydro lyase adding 5 aminolevulinate and cyclizing porphobilinogen forming, EC 4.2.1.24
   2 5-Aminolevulinate -> 2 H2O + H+ + Porphobilinogen  (cytosol_0)
   Genes: (fig|444454.5.peg.475) or (fig|444454.5.peg.4887)

9. porphobilinogen 4 2 carboxyethyl 3 carboxymethylpyrrol 2 ylmethyltransferase hydrolysing, EC 2.5.1.61, 4.3.1.8
   H2O + 4 Porphobilinogen -> 4 NH3 + Hydroxymethylbilane  (cytosol_0)
   Genes: fig|444454.5.peg.3824

10. Hydroxymethylbilane hydro-lyase(cyclizing), EC 4.2.1.75
   Hydroxymethylbilane <-> H2O + UroporphyrinogenIII  (cytosol_0)
   Genes: (fig|444454.5.peg.3823) or (fig|444454.5.peg.4850)

11. Uroporphyrinogen-III carboxy-lyase, EC 4.1.1.37
   4 H+ + UroporphyrinogenIII <-> 4 CO2 + CoproporphyrinogenIII  (cytosol_0)
   Genes: fig|444454.5.peg.4027

12. coproporphyrinogen III S adenosyl L methionine oxidoreductasedecarboxylating, EC 1.3.98.3, 1.3.99.22
   2 S-Adenosyl-L-methionine + CoproporphyrinogenIII <-> 2 CO2 + 2 L-Methionine + ProtoporphyrinogenIX + 2 5'-Deoxyadenosine  (cytosol_0)
   Genes: fig|444454.5.peg.3882

13. Coproporphyrinogen:oxygen oxidoreductase(decarboxylating), EC 1.3.3.3
   O2 + 2 H+ + CoproporphyrinogenIII <-> 2 H2O + 2 CO2 + ProtoporphyrinogenIX  (cytosol_0)
   Genes: fig|444454.5.peg.2325

14. precorrin-8X methylmutase, EC 5.4.1.2, 5.4.99.60
   2 H+ + Cobalt-precorrin 8 <-> Cobyrinate  (cytosol_0)
   Genes: fig|444454.5.peg.5212

15. Fe(II):oxygen oxidoreductase, EC 1.16.3.1
   O2 + 4 H+ + 4 Fe2+ <-> 2 H2O + 4 fe3  (cytosol_0)
   Genes: (fig|444454.5.peg.5381) or (fig|444454.5.peg.105)

16. Nicotinate nucleotide dimethylbenzimidazole phospho D ribosyltransferase, EC 2.4.2.21
   Nicotinate ribonucleotide + Dimethylbenzimidazole <-> H+ + Niacin + alpha-Ribazole 5'-phosphate  (cytosol_0)
   Genes: fig|444454.5.peg.1565

17. alpha-ribazole 5-phosphate phosphatase, EC 3.1.3.73
   H2O + alpha-Ribazole 5'-phosphate -> Phosphate + alpha-Ribazole  (cytosol_0)
   Genes: fig|444454.5.peg.5165

18. Precorrin 8X 11,12-methylmutase, EC 5.4.1.2, 5.4.99.61
   3 H+ + Precorrin 8 <-> Hydrogenobyrinate  (cytosol_0)
   Genes: fig|444454.5.peg.5212

19. protoheme ferro lyase protoporphyrin forming, EC 4.99.1.1
   Protoporphyrin + Fe2+ <-> Heme + 2 H+  (cytosol_0)
   Genes: (fig|444454.5.peg.99) or (fig|444454.5.peg.5009)

20. protoheme IX farnesyltransferase, EC 2.5.1.-
   H2O + Heme + Farnesyldiphosphate <-> PPi + H+ + hemeO  (cytosol_0)
   Genes: fig|444454.5.peg.4953

21. Protoporphyrinogen-IX:oxygen oxidoreductase, EC 1.3.3.4
   6 H2O + 2 Protoporphyrin -> 3 O2 + 2 ProtoporphyrinogenIX  (cytosol_0)
   Genes: unknown gene

22. S-Adenosyl-L-methionine:uroporphyrin-III C-methyltransferase, EC 1.3.1.76
   NAD + Precorrin 2 -> NADH + 2 H+ + Sirohydrochlorin  (cytosol_0)
   Genes: unknown gene

23. S-Adenosyl-L-methionine:uroporphyrin-III C-methyltransferase, EC 4.99.1.4
   Sirohydrochlorin + Fe2+ -> 2 H+ + Siroheme  (cytosol_0)
   Genes: unknown gene

24. L-Glutamate:tRNA(Glu) ligase (AMP-forming), EC 6.1.1.17, 6.1.1.24
   ATP + L-Glutamate + tRNA-Glu -> PPi + AMP + H+ + L-Glutamyl-tRNA-Glu  (cytosol_0)
   Genes: fig|444454.5.peg.2294

25. L glutamate semialdehyde NADP oxidoreductaseL glutamyl tRNAGlu forming, EC 1.2.1.70
   NADPH + H+ + L-Glutamyl-tRNA-Glu <-> NADP + L-Glutamate1-semialdehyde + tRNA-Glu  (cytosol_0)
   Genes: fig|444454.5.peg.6178

Genes: fig|444454.5.peg.4027, fig|444454.5.peg.3824, fig|444454.5.peg.3823, fig|444454.5.peg.4850, fig|444454.5.peg.5251, fig|444454.5.peg.234, fig|444454.5.peg.2294, fig|444454.5.peg.475, fig|444454.5.peg.4887, fig|444454.5.peg.1567, fig|444454.5.peg.4531, fig|444454.5.peg.132, fig|444454.5.peg.5212, fig|444454.5.peg.3882, fig|444454.5.peg.4953, fig|444454.5.peg.5165, fig|444454.5.peg.2325, fig|444454.5.peg.1566, fig|444454.5.peg.5381, fig|444454.5.peg.105, fig|444454.5.peg.1565, fig|444454.5.peg.6178, fig|444454.5.peg.99, fig|444454.5.peg.5009